One subsystem of AGORA2 Blautia nov ERR1022294, a genome-scale metabolic model of Blautia nov ERR1022294, version 2.01: 14 reactions and 24 genes.

1. 5-deoxyadenosine nuclosidase
   5-Deoxyadenosine + H2O → 5-deoxyribose + Adenine  (cytosol)

2. acetylornithine transaminase, EC 2.6.1.11
   N(2)-acetyl-L-ornithine + 2-Oxoglutarate ⇌ 2-acetamido-5-oxopentanoate + L-glutamate  (cytosol)
   Genes: ERR1022294.contigs.RAST.CDS.2823
   MetaNetX MNXR30610

3. glutamate 5-kinase, EC 2.7.2.11
   ATP + L-glutamate → ADP + L-Glutamate 5-phosphate  (cytosol)
   Genes: ERR1022294.contigs.RAST.CDS.1617
   MetaNetX MNXR32778

4. Glutamate-5-semialdehyde dehydrogenase, reversible, EC 1.2.1.41
   L-Glutamate 5-phosphate + H+ + NADPH ⇌ L-Glutamate 5-semialdehyde + NADP+ + phosphate  (cytosol)
   Genes: ERR1022294.contigs.RAST.CDS.1614
   MetaNetX MNXR2454

5. ornithine transacetylase, EC 2.3.1.35
   N(2)-acetyl-L-ornithine + L-glutamate ⇌ N-acetyl-L-glutamate(2-) + Ornithine  (cytosol)
   Genes: ERR1022294.contigs.RAST.CDS.2821
   MetaNetX MNXR32051

6. acetylglutamate kinase, EC 2.7.2.8
   N-acetyl-L-glutamate(2-) + ATP → N-acetyl-L-gamma-glutamyl phosphate(3-) + ADP  (cytosol)
   Genes: ERR1022294.contigs.RAST.CDS.2822
   MetaNetX MNXR382

7. arginine decarboxylase, EC 4.1.1.19
   L-arginine + H+ → agmatinium(2+) + CO2  (cytosol)
   Genes: ERR1022294.contigs.RAST.CDS.2076 or ERR1022294.contigs.RAST.CDS.2556
   MetaNetX MNXR778

8. agmatinase, EC 3.5.3.11
   agmatinium(2+) + H2O → Putrescine + Urea  (cytosol)
   Genes: ERR1022294.contigs.RAST.CDS.2078
   MetaNetX MNXR558

9. urease, EC 3.5.1.5
   H2O + 2 H+ + Urea → CO2 + 2 Ammonium  (cytosol)
   Genes: (ERR1022294.contigs.RAST.CDS.3654 and ERR1022294.contigs.RAST.CDS.3655 and ERR1022294.contigs.RAST.CDS.3656) or (ERR1022294.contigs.RAST.CDS.3659 and ERR1022294.contigs.RAST.CDS.3661 and ERR1022294.contigs.RAST.CDS.3660 and ERR1022294.contigs.RAST.CDS.3658)
   MetaNetX MNXR84402

10. Carbamate kinase
   ATP + CO2 + Ammonium → ADP + Carbamoyl phosphate + 2 H+  (cytosol)
   Genes: ERR1022294.contigs.RAST.CDS.3496 or ERR1022294.contigs.RAST.CDS.3009

11. L-Erythro-4-Hydroxyglutamate:2-Oxoglutarate Aminotransferase, EC 2.6.1.1
   2-Oxoglutarate + erythro-4-hydroxy-L-glutamate(1-) → 4-hydroxy-2-oxoglutarate(2-) + L-glutamate  (cytosol)
   Genes: ERR1022294.contigs.RAST.CDS.1630 or ERR1022294.contigs.RAST.CDS.738 or ERR1022294.contigs.RAST.CDS.3084 or ERR1022294.contigs.RAST.CDS.158
   MetaNetX MNXR33771

12. methylthioadenosine nucleosidase, EC 3.2.2.16
   5-Methylthioadenosine + H2O → 5-Methylthio-D-ribose + Adenine  (cytosol)
   Genes: (ERR1022294.contigs.RAST.CDS.2179 or ERR1022294.contigs.RAST.CDS.1221) and (ERR1022294.contigs.RAST.CDS.1221 or ERR1022294.contigs.RAST.CDS.2179)
   MetaNetX MNXR3638

13. L-ProlineNADP+ 5-oxidoreductase, EC 1.5.1.2
   NADP+ + L-proline ⇌ 1-Pyrroline-5-carboxylate + 2 H+ + NADPH  (cytosol)
   Genes: ERR1022294.contigs.RAST.CDS.2918
   MetaNetX MNXR7299

14. L-ProlineNAD+ 5-Oxidoreductase, EC 1.5.1.2, 1.5.99.8
   NAD+ + L-proline → 1-Pyrroline-5-carboxylate + 2 H+ + NADH  (cytosol)
   Genes: ERR1022294.contigs.RAST.CDS.2918
   Rhea 14108; KEGG R01248; MetaNetX MNXR102303

Genes: ERR1022294.contigs.RAST.CDS.2822, ERR1022294.contigs.RAST.CDS.2823, ERR1022294.contigs.RAST.CDS.2078, ERR1022294.contigs.RAST.CDS.2076, ERR1022294.contigs.RAST.CDS.2556, ERR1022294.contigs.RAST.CDS.3496, ERR1022294.contigs.RAST.CDS.3009, ERR1022294.contigs.RAST.CDS.1630, ERR1022294.contigs.RAST.CDS.738, ERR1022294.contigs.RAST.CDS.3084, ERR1022294.contigs.RAST.CDS.158, ERR1022294.contigs.RAST.CDS.1614, ERR1022294.contigs.RAST.CDS.1617, ERR1022294.contigs.RAST.CDS.2179, ERR1022294.contigs.RAST.CDS.1221, ERR1022294.contigs.RAST.CDS.2821, ERR1022294.contigs.RAST.CDS.2918, ERR1022294.contigs.RAST.CDS.3654, ERR1022294.contigs.RAST.CDS.3655, ERR1022294.contigs.RAST.CDS.3656, ERR1022294.contigs.RAST.CDS.3659, ERR1022294.contigs.RAST.CDS.3661, ERR1022294.contigs.RAST.CDS.3660, ERR1022294.contigs.RAST.CDS.3658

Subsystem: Arginine and proline metabolism